Lactobacillus iners DSM 13335 (Tjmoutinho/Lactobacillus): genome-scale metabolic model of Lactobacillus iners DSM 13335
File 525328.4.xml in the GitHub repository Tjmoutinho/Lactobacillus.

The model has 781 reactions, 852 metabolites and 331 genes. Metabolites by compartment: cytosol 760, extracellular 92.
The model file names no subsystems; reactions are grouped by the subsystem or pathway that their identifiers have in BiGG, VMH, KEGG or MetaCyc, so a group may be only a fragment of its pathway.

Subsystems (reactions, genes):
- Reactions with no subsystem: 227, 152
- Transport: 93, 45
- Exchange and demand reactions: 93, 0
- Pyrimidine metabolism: 38, 32
- Purine metabolism: 34, 27
- Porphyrin and chlorophyll metabolism: 18, 4
- Glycolysis / Gluconeogenesis: 13, 16
- Amino sugar and nucleotide sugar metabolism: 12, 9
- Pentose phosphate pathway: 12, 10
- Folate biosynthesis: 10, 6
- Galactose metabolism: 10, 11
- Pantothenate and CoA biosynthesis: 9, 4
- Glycerophospholipid metabolism: 9, 8
- Terpenoid backbone biosynthesis: 9, 7
- Starch and sucrose metabolism: 8, 7
- One carbon pool by folate: 8, 5
- Nicotinate and nicotinamide metabolism: 8, 7
- Peptidoglycan biosynthesis: 7, 5
- Glycine, serine and threonine metabolism: 7, 4
- Fatty acid elongation: 6, 1
- Anthocyanin biosynthesis: 6, 1
- Ubiquinone and other terpenoid-quinone biosynthesis: 6, 0
- Propanoate metabolism: 5, 6
- Cysteine and methionine metabolism: 5, 5
- Vitamin B6 metabolism: 5, 2
- Alanine, aspartate and glutamate metabolism: 5, 5
- Fructose and mannose metabolism: 5, 4
- Pentose and glucuronate interconversions: 5, 5
- Primary bile acid biosynthesis: 4, 1
- Atrazine degradation: 4, 2
- Retinol metabolism: 4, 2
- Riboflavin metabolism: 3, 2
- Histidine metabolism: 3, 3
- superpathway of chorismate metabolism: 3, 1
- Chloroalkane and chloroalkene degradation: 3, 2
- Lysine biosynthesis: 3, 0
- Drug metabolism - cytochrome P450: 3, 1
- Glutathione metabolism: 3, 3
- Thiamine metabolism: 3, 3
- D-Glutamine and D-glutamate metabolism: 3, 2
- Methane metabolism: 2, 4
- Taurine and hypotaurine metabolism: 2, 3
- Arginine and proline metabolism: 2, 1
- Fatty Acid Degradation: 2, 2
- Steroid biosynthesis: 2, 1
- Carbon fixation in photosynthetic organisms: 2, 2
- Ether lipid metabolism: 2, 1
- Pyruvate metabolism: 2, 3
- Naphthalene degradation: 2, 1
- D-Alanine metabolism: 2, 2
- Carotenoid biosynthesis: 2, 3
- Valine, leucine and isoleucine degradation: 2, 1
- Glycerolipid metabolism: 2, 2
- Zeatin biosynthesis: 2, 1
- Fatty acid biosynthesis: 2, 0
- (aminomethyl)phosphonate degradation: 1, 1
- beta-Alanine metabolism: 1, 1
- Phosphonate and phosphinate metabolism: 1, 1
- pyruvate fermentation to opines: 1, 1
- Phenylalanine metabolism: 1, 1
- poly(ribitol phosphate) wall teichoic acid biosynthesis I (B. subtilis): 1, 1
- fructan biosynthesis: 1, 1
- glycerol degradation I: 1, 2
- citrate lyase activation: 1, 1
- Clavulanic acid biosynthesis: 1, 1
- Synthesis and degradation of ketone bodies: 1, 1
- Lysine degradation: 1, 0
- Butanoate metabolism: 1, 1
- Streptomycin biosynthesis: 1, 2
- rubber biosynthesis: 1, 1
- Nitrogen metabolism: 1, 1
- sophoraflavanone G biosynthesis: 1, 1
- glycerol degradation V: 1, 3
- heterolactic fermentation: 1, 1
- ATP biosynthesis: 1, 5
- Lipopolysaccharide biosynthesis: 1, 1
- dibenzothiophene desulfurization: 1, 1
- Cyanoamino acid metabolism: 1, 1
- Phenylalanine, tyrosine and tryptophan biosynthesis: 1, 1
- Metabolism of xenobiotics by cytochrome P450: 1, 1
- Ascorbate and aldarate metabolism: 1, 1
- Glycosphingolipid biosynthesis - ganglio series: 1, 1
- vicianin bioactivation: 1, 1
- Drug metabolism - other enzymes: 1, 1
- C5-Branched dibasic acid metabolism: 1, 1
- Tyrosine metabolism: 1, 1
- sedoheptulose bisphosphate bypass: 1, 3
- pentose phosphate pathway (oxidative branch) I: 1, 1
- Caprolactam degradation: 1, 1
- L-isoleucine degradation I: 1, 0
- glycine betaine biosynthesis IV (from glycine): 1, 0
- enterobacterial common antigen biosynthesis: 1, 0
- Valine, leucine and isoleucine biosynthesis: 1, 0
- L-leucine degradation I: 1, 0

Biomass reaction GramPositiveBiomass auto biomass: 41.2914 ATP + 0.00793966 NAD + 0.00793966 NADP + 0.00793966 CoA + 0.00793966 FAD + 0.00793966 Pyridoxal phosphate + 0.00793966 S-Adenosyl-L-methionine + 0.261005 L-Glutamate + 0.00793966 Heme + 0.00793966 Mn2+ + 0.409331 Glycine + 0.00793966 Zn2+ + 0.267561 L-Alanine + 0.0424026 GTP + 0.323695 L-Lysine + 0.148326 L-Aspartate + 0.00793966 GSH + 0.00793966 Sulfate + 0.193398 L-Arginine + 0.0261242 CTP + 0.261005 L-Glutamine + 0.216753 L-Serine + 0.00793966 TPP + 0.00793966 Cu2+ + 0.113498 L-Methionine + 0.0282247 UTP + 0.00793966 Ca2+ + 0.0544956 L-Tryptophan + 0.176189 L-Phenylalanine + 41.257 H+ + 0.11104 L-Tyrosine + 0.056954 L-Cysteine + 0.00793966 Tetrahydrofolate + 0.00793966 Cl- + 0.34746 L-Leucine + 0.0181428 dATP + 0.00793966 Putrescine + 0.0819482 L-Histidine + 0.161028 L-Proline + 0.148326 L-Asparagine + 0.00793966 Co2+ + 0.307716 L-Valine + 0.186842 L-Threonine + 0.00793966 Calomide + 0.00793966 10-Formyltetrahydrofolate + 0.00793966 K+ + 0.00793966 Riboflavin + 0.00873543 dGTP + 0.00793966 Mg + 0.00793966 Spermidine + 0.270429 L-Isoleucine + 0.00793966 5-Methyltetrahydrofolate + 0.00873543 dCTP + 0.0181428 TTP + 0.00793966 Siroheme + 0.00180606 Bactoprenyl diphosphate + 0.00793966 Fe2+ + 0.00793966 fe3 + 0.00180606 tcam + 0.00793966 ACP + 0.00793966 2-Demethylmenaquinone 8 + 0.00793966 Menaquinone 8 + 0.00858713 phosphatidylethanolamine dioctadecanoyl + 0.00858713 Phosphatidylglycerol dioctadecanoyl + 0.00793966 Ubiquinone-8 + 0.00180606 Peptidoglycan polymer (n subunits) + 0.00180606 glycerol teichoic acid (n=45), linked, unsubstituted + 0.00180606 glycerol teichoic acid (n=45), linked, D-ala substituted + 0.00180606 glycerol teichoic acid (n=45), linked, glucose substituted + 0.00858713 Diisoheptadecanoylphosphatidylethanolamine + 0.00858713 Dianteisoheptadecanoylphosphatidylethanolamine + 0.00858713 Diisoheptadecanoylphosphatidylglycerol + 0.00858713 Dianteisoheptadecanoylphosphatidylglycerol + 0.00180606 Stearoyllipoteichoic acid (n=24), linked, unsubstituted + 0.00180606 Isoheptadecanoyllipoteichoic acid (n=24), linked, unsubstituted + 0.00180606 Anteisoheptadecanoyllipoteichoic acid (n=24), linked, unsubstituted + 0.00180606 Stearoyllipoteichoic acid (n=24), linked, glucose substituted + 0.00180606 Isoheptadecanoyllipoteichoic acid (n=24), linked, glucose substituted + 0.00180606 Anteisoheptadecanoyllipoteichoic acid (n=24), linked, glucose substituted + 0.00180606 Stearoyllipoteichoic acid (n=24), linked, N-acetyl-D-glucosamine + 0.00180606 Isoheptadecanoyllipoteichoic acid (n=24), linked, N-acetyl-D-glucosamine + 0.00180606 Anteisoheptadecanoyllipoteichoic acid (n=24), linked, N-acetyl-D-glucosamine + 0.00180606 Stearoyllipoteichoic acid (n=24), linked, D-alanine substituted + 0.00180606 Isoheptadecanoyllipoteichoic acid (n=24), linked, D-alanine substituted + 0.00180606 Anteisoheptadecanoyllipoteichoic acid (n=24), linked, D-alanine substituted + 0.00858713 Stearoylcardiolipin (B. subtilis) + 0.00858713 Isoheptadecanoylcardiolipin (B. subtilis) + 0.00858713 Anteisoheptadecanoylcardiolipin (B. subtilis) + Protein biosynthesis + DNA replication + RNA transcription => 45.354 H2O + 41.257 ADP + 41.2491 Phosphate + 0.184903 PPi + 0.00793966 Dimethylbenzimidazole + 0.00793966 Cobinamide + Biomass + 0.00793966 apo-ACP + 0.00722423 Peptidoglycan polymer (n-1 subunits)